Nucleotide salvage pathway in Escherichia coli 2534 86
Subsystem of AGORA2 Escherichia coli 2534 86, a genome-scale metabolic model of Escherichia coli 2534 86, version 2.01. It holds 4 reactions and 6 genes.

reaction | equation | compartment | EC | gene rule | PMID
Adenine Phosphoribosyltransferase | Adenine + 5-Phospho-alpha-D-ribose 1-diphosphate → AMP + Diphosphate | cytosol | 2.4.2.7, 2.4.2.8 | EC253486_RS20235 or WP_000127356.1 | -
Guanine Phosphoribosyltransferase | Guanine + 5-Phospho-alpha-D-ribose 1-diphosphate → GMP + Diphosphate | cytosol | 2.4.2.22, 2.4.2.7, 2.4.2.8 | EC253486_RS22090 or EC253486_RS21245 | -
Hypoxanthine Phosphoribosyltransferase (Hypoxanthine) | Hypoxanthine + 5-Phospho-alpha-D-ribose 1-diphosphate → IMP + Diphosphate | cytosol | 2.4.2.8 | EC253486_RS22090 | -
uracil phosphoribosyltransferase | 5-Phospho-alpha-D-ribose 1-diphosphate + uracil → Diphosphate + UMP | cytosol | 2.4.2.9 | (WP_001295473.1 or EC253486_RS08840) and unknown gene | -